Pathway: Biosynthesis of amino acids - Serratia sp. Tan611
KEGG pathway sert01230
Organism: Serratia sp. Tan611 (Prokaryotes > Bacteria > Enterobacteria > Serratia)
Projected from a reference pathway through KEGG orthologs, so not all of it need apply to this organism.
Only part of this genome's gene assignments is listed here.
Class: Pathway map

This map presents a modular architecture of the biosynthesis pathways of twenty amino acids, which may be viewed as consisting of the core part and its extensions. The core part is the KEGG module for conversion of three-carbon compounds from glyceraldehyde-3P to pyruvate, together with the pathways around serine and glycine. This KEGG module is the most conserved one in the KEGG MODULE database and is found in almost all the completely sequenced genomes. The extensions are the pathways containing the reaction modules RM001, RM033, RM032, and RM002 for biosynthesis of branched-chain amino acids (left) and basic amino acids (bottom), and the pathways for biosynthesis of histidine and aromatic amino acids (top right). It is interesting to note that the so-called essential amino acids that cannot be synthesized in human and other organisms generally appear in these extensions. Furthermore, the bottom extension of basic amino acids appears to be most divergent containing multiple pathways for lysine biosynthesis and multiple gene sets for arginine biosynthesis.

Valine/isoleucine biosynthesis, pyruvate => valine / 2-oxobutanoate => isoleucine (module M00019, complete in this genome)
Step 1: Pyruvate => (S)-2-Acetolactate. (S)-2-Acetolactate + CO2 <=> 2 Pyruvate (R00226, EC 2.2.1.6). Catalysed by acetolactate synthase I/II/III large subunit: ilvB (TAN611_0750), ilvI (TAN611_0766), ilvI (TAN611_3284), budB (TAN611_3419), ilvB (TAN611_3904), ilvG (TAN611_4629); acetolactate synthase I/III small subunit: ilvN (TAN611_0749), ilvH (TAN611_0767); acetolactate synthase II small subunit: ilvM (TAN611_4628).
Step 2: (S)-2-Acetolactate <=> 3-Hydroxy-3-methyl-2-oxobutanoic acid (R05071, EC 1.1.1.86). Catalysed by ketol-acid reductoisomerase: ilvC (TAN611_4621).
Step 3: 3-Hydroxy-3-methyl-2-oxobutanoic acid => (R)-2,3-Dihydroxy-3-methylbutanoate. (R)-2,3-Dihydroxy-3-methylbutanoate + NADP+ <=> 3-Hydroxy-3-methyl-2-oxobutanoic acid + NADPH + H+ (R04440, EC 1.1.1.86). Catalysed by ketol-acid reductoisomerase: ilvC.
  Alternative to steps 2-3: (S)-2-Acetolactate => (R)-2,3-Dihydroxy-3-methylbutanoate. (R)-2,3-Dihydroxy-3-methylbutanoate + NADP+ <=> (S)-2-Acetolactate + NADPH + H+ (R04439, EC 1.1.1.86). Catalysed by ketol-acid reductoisomerase: ilvC.
Step 4: (R)-2,3-Dihydroxy-3-methylbutanoate => 3-Methyl-2-oxobutanoic acid. (R)-2,3-Dihydroxy-3-methylbutanoate <=> 3-Methyl-2-oxobutanoic acid + H2O (R04441, EC 4.2.1.9). Catalysed by dihydroxy-acid dehydratase: ilvD (TAN611_4626).
Step 5: 3-Methyl-2-oxobutanoic acid <=> L-Valine. L-Valine + 2-Oxoglutarate <=> 3-Methyl-2-oxobutanoic acid + L-Glutamate (R01214, EC 2.6.1.42). Catalysed by branched-chain amino acid aminotransferase: ilvE (TAN611_4627).
Step 6: New starting compound: 2-Oxobutanoate => (S)-2-Aceto-2-hydroxybutanoate. Pyruvate + 2-Oxobutanoate <=> (S)-2-Aceto-2-hydroxybutanoate + CO2 (R08648, EC 2.2.1.6). Catalysed by acetolactate synthase I/II/III large subunit: ilvB, ilvI, budB, ilvG; acetolactate synthase I/III small subunit: ilvN, ilvH; acetolactate synthase II small subunit: ilvM.
Step 7: (S)-2-Aceto-2-hydroxybutanoate <=> (R)-3-Hydroxy-3-methyl-2-oxopentanoate (R05069, EC 1.1.1.86). Catalysed by ketol-acid reductoisomerase: ilvC.
Step 8: (R)-3-Hydroxy-3-methyl-2-oxopentanoate => (R)-2,3-Dihydroxy-3-methylpentanoate. (R)-2,3-Dihydroxy-3-methylpentanoate + NADP+ <=> (R)-3-Hydroxy-3-methyl-2-oxopentanoate + NADPH + H+ (R05068, EC 1.1.1.86). Catalysed by ketol-acid reductoisomerase: ilvC.
Step 9: (R)-2,3-Dihydroxy-3-methylpentanoate => (S)-3-Methyl-2-oxopentanoic acid. (R)-2,3-Dihydroxy-3-methylpentanoate <=> (S)-3-Methyl-2-oxopentanoic acid + H2O (R05070, EC 4.2.1.9). Catalysed by dihydroxy-acid dehydratase: ilvD.
Step 10: (S)-3-Methyl-2-oxopentanoic acid <=> L-Isoleucine. L-Isoleucine + 2-Oxoglutarate <=> (S)-3-Methyl-2-oxopentanoic acid + L-Glutamate (R02199, EC 2.6.1.42). Catalysed by branched-chain amino acid aminotransferase: ilvE.

Lysine biosynthesis, succinyl-DAP pathway, aspartate => lysine (module M00016, complete in this genome)
Step 1: L-Aspartate => 4-Phospho-L-aspartate. ATP + L-Aspartate <=> ADP + 4-Phospho-L-aspartate (R00480, EC 2.7.2.4). Catalysed by aspartate kinase: lysC (TAN611_4408); bifunctional aspartokinase / homoserine dehydrogenase 1: thrA (TAN611_0701).
Step 2: 4-Phospho-L-aspartate => L-Aspartate 4-semialdehyde. L-Aspartate 4-semialdehyde + Orthophosphate + NADP+ <=> 4-Phospho-L-aspartate + NADPH + H+ (R02291, EC 1.2.1.11). Catalysed by aspartate-semialdehyde dehydrogenase: asd (TAN611_4570).
Step 3: L-Aspartate 4-semialdehyde => (2S,4S)-4-Hydroxy-2,3,4,5-tetrahydrodipicolinate. Reaction R10147.
Step 4: (2S,4S)-4-Hydroxy-2,3,4,5-tetrahydrodipicolinate => 2,3,4,5-Tetrahydrodipicolinate. 2,3,4,5-Tetrahydrodipicolinate + NAD+ + H2O <=> (2S,4S)-4-Hydroxy-2,3,4,5-tetrahydrodipicolinate + NADH + H+ (R04198, EC 1.17.1.8). Catalysed by 4-hydroxy-tetrahydrodipicolinate reductase: dapB (TAN611_0724). Alternatively: 2,3,4,5-Tetrahydrodipicolinate + NADP+ + H2O <=> (2S,4S)-4-Hydroxy-2,3,4,5-tetrahydrodipicolinate + NADPH + H+ (R04199, EC 1.17.1.8). Catalysed by 4-hydroxy-tetrahydrodipicolinate reductase: dapB.
Step 5: 2,3,4,5-Tetrahydrodipicolinate => N-Succinyl-2-L-amino-6-oxoheptanedioate. Succinyl-CoA + 2,3,4,5-Tetrahydrodipicolinate + H2O <=> CoA + N-Succinyl-2-L-amino-6-oxoheptanedioate (R04365, EC 2.3.1.117). Catalysed by 2,3,4,5-tetrahydropyridine-2,6-dicarboxylate N-succinyltransferase: dapD (TAN611_3747).
Step 6: N-Succinyl-2-L-amino-6-oxoheptanedioate => N-Succinyl-LL-2,6-diaminoheptanedioate. N-Succinyl-LL-2,6-diaminoheptanedioate + 2-Oxoglutarate <=> N-Succinyl-2-L-amino-6-oxoheptanedioate + L-Glutamate (R04475, EC 2.6.1.17). Catalysed by acetylornithine/N-succinyldiaminopimelate aminotransferase: argD (TAN611_4505).
Step 7: N-Succinyl-LL-2,6-diaminoheptanedioate => LL-2,6-Diaminoheptanedioate. N-Succinyl-LL-2,6-diaminoheptanedioate + H2O <=> Succinate + LL-2,6-Diaminoheptanedioate (R02734, EC 3.5.1.18). Catalysed by succinyl-diaminopimelate desuccinylase: dapE (TAN611_3476).
Step 8: LL-2,6-Diaminoheptanedioate <=> meso-2,6-Diaminoheptanedioate (R02735, EC 5.1.1.7). Catalysed by diaminopimelate epimerase: dapF (TAN611_0142).
Step 9: meso-2,6-Diaminoheptanedioate => L-Lysine. meso-2,6-Diaminoheptanedioate <=> L-Lysine + CO2 (R00451, EC 4.1.1.20). Catalysed by diaminopimelate decarboxylase: lysA (TAN611_3796).

Methionine biosynthesis, aspartate => homoserine => methionine (module M00017, complete in this genome)
Step 1: L-Aspartate => 4-Phospho-L-aspartate. Reaction R00480 (lysC, thrA), as in step 1 of module M00016.
Step 2: 4-Phospho-L-aspartate => L-Aspartate 4-semialdehyde. Reaction R02291 (asd), as in step 2 of module M00016.
Step 3: L-Aspartate 4-semialdehyde => L-Homoserine. L-Homoserine + NAD+ <=> L-Aspartate 4-semialdehyde + NADH + H+ (R01773, EC 1.1.1.3). Catalysed by bifunctional aspartokinase / homoserine dehydrogenase 1: thrA. Alternatively: L-Homoserine + NADP+ <=> L-Aspartate 4-semialdehyde + NADPH + H+ (R01775, EC 1.1.1.3). Catalysed by bifunctional aspartokinase / homoserine dehydrogenase 1: thrA.
Step 4: L-Homoserine => O-Succinyl-L-homoserine. Succinyl-CoA + L-Homoserine <=> CoA + O-Succinyl-L-homoserine (R01777, EC 2.3.1.46). Catalysed by homoserine O-succinyltransferase/O-acetyltransferase: metA (TAN611_4421).
Step 5: O-Succinyl-L-homoserine => L-Cystathionine. O-Succinyl-L-homoserine + L-Cysteine <=> L-Cystathionine + Succinate (R03260, EC 2.5.1.48). Catalysed by cystathionine gamma-synthase: metB (TAN611_4657).
Step 6: From the product of step 3: L-Homoserine => O-Phospho-L-homoserine. ATP + L-Homoserine <=> ADP + O-Phospho-L-homoserine (R01771, EC 2.7.1.39). Catalysed by homoserine kinase: thrB (TAN611_0702).
Step 7: O-Phospho-L-homoserine => L-Cystathionine. Reaction R13363.
Step 8: L-Cystathionine => L-Homocysteine. L-Cystathionine + H2O <=> L-Homocysteine + Ammonia + Pyruvate (R01286, EC 4.4.1.13). Catalysed by cysteine-S-conjugate beta-lyase: metC (TAN611_4159).
Step 9: L-Homocysteine => L-Methionine. 5-Methyltetrahydrofolate + L-Homocysteine <=> Tetrahydrofolate + L-Methionine (R00946, EC 2.1.1.13). Catalysed by 5-methyltetrahydrofolate--homocysteine methyltransferase: metH (TAN611_4412).

Histidine biosynthesis, PRPP => histidine (module M00026, complete in this genome)
Step 1: 5-Phospho-alpha-D-ribose 1-diphosphate => 1-(5-Phospho-D-ribosyl)-ATP. 1-(5-Phospho-D-ribosyl)-ATP + Diphosphate <=> ATP + 5-Phospho-alpha-D-ribose 1-diphosphate (R01071, EC 2.4.2.17). Catalysed by ATP phosphoribosyltransferase: hisG (TAN611_1648).
Step 2: 1-(5-Phospho-D-ribosyl)-ATP => Phosphoribosyl-AMP. 1-(5-Phospho-D-ribosyl)-ATP + H2O <=> Phosphoribosyl-AMP + Diphosphate (R04035, EC 3.6.1.31). Catalysed by phosphoribosyl-AMP cyclohydrolase / phosphoribosyl-ATP pyrophosphohydrolase: hisI (TAN611_1641).
Step 3: Phosphoribosyl-AMP => 5-(5-Phospho-D-ribosylaminoformimino)-1-(5-phosphoribosyl)-imidazole-4-carboxamide. Phosphoribosyl-AMP + H2O <=> 5-(5-Phospho-D-ribosylaminoformimino)-1-(5-phosphoribosyl)-imidazole-4-carboxamide (R04037, EC 3.5.4.19). Catalysed by phosphoribosyl-AMP cyclohydrolase / phosphoribosyl-ATP pyrophosphohydrolase: hisI.
Step 4: 5-(5-Phospho-D-ribosylaminoformimino)-1-(5-phosphoribosyl)-imidazole-4-carboxamide <=> N-(5'-Phospho-D-1'-ribulosylformimino)-5-amino-1-(5''-phospho-D-ribosyl)-4-imidazolecarboxamide (R04640, EC 5.3.1.16). Catalysed by phosphoribosylformimino-5-aminoimidazole carboxamide ribotide isomerase: hisA (TAN611_1643).
Step 5: N-(5'-Phospho-D-1'-ribulosylformimino)-5-amino-1-(5''-phospho-D-ribosyl)-4-imidazolecarboxamide => D-erythro-1-(Imidazol-4-yl)glycerol 3-phosphate. N-(5'-Phospho-D-1'-ribulosylformimino)-5-amino-1-(5''-phospho-D-ribosyl)-4-imidazolecarboxamide + L-Glutamine <=> D-erythro-1-(Imidazol-4-yl)glycerol 3-phosphate + 1-(5'-Phosphoribosyl)-5-amino-4-imidazolecarboxamide + L-Glutamate (R04558, EC 4.3.2.10). Catalysed by imidazole glycerol-phosphate synthase subunit HisF: hisF (TAN611_1642); imidazole glycerol-phosphate synthase subunit HisH: hisH (TAN611_1644).
Step 6: D-erythro-1-(Imidazol-4-yl)glycerol 3-phosphate => 3-(Imidazol-4-yl)-2-oxopropyl phosphate. D-erythro-1-(Imidazol-4-yl)glycerol 3-phosphate <=> 3-(Imidazol-4-yl)-2-oxopropyl phosphate + H2O (R03457, EC 4.2.1.19). Catalysed by imidazoleglycerol-phosphate dehydratase / histidinol-phosphatase: hisB (TAN611_1645).
Step 7: 3-(Imidazol-4-yl)-2-oxopropyl phosphate => L-Histidinol phosphate. L-Histidinol phosphate + 2-Oxoglutarate <=> 3-(Imidazol-4-yl)-2-oxopropyl phosphate + L-Glutamate (R03243, EC 2.6.1.9). Catalysed by histidinol-phosphate aminotransferase: hisC (TAN611_1646), hisC (TAN611_2337).
Step 8: L-Histidinol phosphate => L-Histidinol. L-Histidinol phosphate + H2O <=> L-Histidinol + Orthophosphate (R03013, EC 3.1.3.15). Catalysed by imidazoleglycerol-phosphate dehydratase / histidinol-phosphatase: hisB.
Step 9: L-Histidinol => L-Histidinal. L-Histidinol + NAD+ <=> L-Histidinal + NADH + H+ (R03012, EC 1.1.1.23). Catalysed by histidinol dehydrogenase: hisD (TAN611_1647).
Step 10: L-Histidinal => L-Histidine. L-Histidinal + H2O + NAD+ <=> L-Histidine + NADH + H+ (R01163, EC 1.1.1.23). Catalysed by histidinol dehydrogenase: hisD.

Shikimate pathway, phosphoenolpyruvate + erythrose-4P => chorismate (module M00022, complete in this genome)
Step 1: Phosphoenolpyruvate + D-Erythrose 4-phosphate => 2-Dehydro-3-deoxy-D-arabino-heptonate 7-phosphate. Phosphoenolpyruvate + D-Erythrose 4-phosphate + H2O <=> 2-Dehydro-3-deoxy-D-arabino-heptonate 7-phosphate + Orthophosphate (R01826, EC 2.5.1.54). Catalysed by 3-deoxy-7-phosphoheptulonate synthase: aroF (TAN611_0898), aroG (TAN611_1271), aroH (TAN611_2181).
Step 2: 2-Dehydro-3-deoxy-D-arabino-heptonate 7-phosphate => 3-Dehydroquinate. 2-Dehydro-3-deoxy-D-arabino-heptonate 7-phosphate <=> 3-Dehydroquinate + Orthophosphate (R03083, EC 4.2.3.4). Catalysed by 3-dehydroquinate synthase: aroB (TAN611_4529).
Step 3: 3-Dehydroquinate => 3-Dehydroshikimate. 3-Dehydroquinate <=> 3-Dehydroshikimate + H2O (R03084, EC 4.2.1.10). Catalysed by 3-dehydroquinate dehydratase II: aroQ (TAN611_2082), aroQ (TAN611_4338).
Step 4: 3-Dehydroshikimate => Shikimate. Shikimate + NADP+ <=> 3-Dehydroshikimate + NADPH + H+ (R02413, EC 1.1.1.25). Catalysed by shikimate dehydrogenase: sdhL (TAN611_4153), aroE (TAN611_4430).
Step 5: Shikimate => Shikimate 3-phosphate. ATP + Shikimate <=> ADP + Shikimate 3-phosphate (R02412, EC 2.7.1.71). Catalysed by shikimate kinase: aroL (TAN611_1030), aroK (TAN611_4530).
Step 6: Shikimate 3-phosphate => 5-O-(1-Carboxyvinyl)-3-phosphoshikimate. Phosphoenolpyruvate + Shikimate 3-phosphate <=> Orthophosphate + 5-O-(1-Carboxyvinyl)-3-phosphoshikimate (R03460, EC 2.5.1.19). Catalysed by 3-phosphoshikimate 1-carboxyvinyltransferase: aroA (TAN611_1732).
Step 7: 5-O-(1-Carboxyvinyl)-3-phosphoshikimate => Chorismate. 5-O-(1-Carboxyvinyl)-3-phosphoshikimate <=> Chorismate + Orthophosphate (R01714, EC 4.2.3.5). Catalysed by chorismate synthase: aroC (TAN611_3362).

Glycolysis, core module involving three-carbon compounds (module M00002, complete in this genome)
Step 1: Glycerone phosphate <=> D-Glyceraldehyde 3-phosphate. D-Glyceraldehyde 3-phosphate <=> Glycerone phosphate (R01015, EC 5.3.1.1). Catalysed by triosephosphate isomerase (TIM): tpiA (TAN611_4676).
Step 2: D-Glyceraldehyde 3-phosphate <=> 3-Phospho-D-glyceroyl phosphate. D-Glyceraldehyde 3-phosphate + Orthophosphate + NAD+ <=> 3-Phospho-D-glyceroyl phosphate + NADH + H+ (R01061, EC 1.2.1.12). Catalysed by glyceraldehyde 3-phosphate dehydrogenase (phosphorylating): gap (TAN611_2477), gapA (TAN611_2659).
Step 3: 3-Phospho-D-glyceroyl phosphate <=> 3-Phospho-D-glycerate. ATP + 3-Phospho-D-glycerate <=> ADP + 3-Phospho-D-glyceroyl phosphate (R01512, EC 2.7.2.3). Catalysed by phosphoglycerate kinase: pgk (TAN611_3899).
Step 4: 3-Phospho-D-glycerate <=> 2-Phospho-D-glycerate. 2-Phospho-D-glycerate <=> 3-Phospho-D-glycerate (R01518, EC 5.4.2.11, 5.4.2.12). Catalysed by 2,3-bisphosphoglycerate-dependent phosphoglycerate mutase: gpmA (TAN611_1272); 2,3-bisphosphoglycerate-independent phosphoglycerate mutase: gpmI (TAN611_4690); 2,3-bisphosphoglycerate-dependent phosphoglycerate mutase: ytjC (TAN611_0695).
Step 5: 2-Phospho-D-glycerate <=> Phosphoenolpyruvate. 2-Phospho-D-glycerate <=> Phosphoenolpyruvate + H2O (R00658, EC 4.2.1.11). Catalysed by enolase 1/2/3: eno (TAN611_0821).
Step 6: Phosphoenolpyruvate => Pyruvate. ATP + Pyruvate <=> ADP + Phosphoenolpyruvate (R00200, EC 2.7.1.40). Catalysed by pyruvate kinase: pykF (TAN611_2198), pykA (TAN611_2698).

Ornithine biosynthesis, glutamate => ornithine (module M00028, complete in this genome)
Step 1: L-Glutamate => N-Acetyl-L-glutamate. Acetyl-CoA + L-Glutamate <=> CoA + N-Acetyl-L-glutamate (R00259, EC 2.3.1.1). Catalysed by amino-acid N-acetyltransferase: argA (TAN611_3767).
Step 2: N-Acetyl-L-glutamate => N-Acetyl-L-glutamate 5-phosphate. ATP + N-Acetyl-L-glutamate <=> ADP + N-Acetyl-L-glutamate 5-phosphate (R02649, EC 2.7.2.8). Catalysed by acetylglutamate kinase: argB (TAN611_4650).
Step 3: N-Acetyl-L-glutamate 5-phosphate => N-Acetyl-L-glutamate 5-semialdehyde. N-Acetyl-L-glutamate 5-semialdehyde + Orthophosphate + NADP+ <=> N-Acetyl-L-glutamate 5-phosphate + NADPH + H+ (R03443, EC 1.2.1.38). Catalysed by N-acetyl-gamma-glutamyl-phosphate reductase: argC (TAN611_4651).
Step 4: N-Acetyl-L-glutamate 5-semialdehyde => N-Acetylornithine. N-Acetylornithine + 2-Oxoglutarate <=> N-Acetyl-L-glutamate 5-semialdehyde + L-Glutamate (R02283, EC 2.6.1.11). Catalysed by acetylornithine/N-succinyldiaminopimelate aminotransferase: argD.
Step 5: N-Acetylornithine => L-Ornithine. N-Acetylornithine + H2O <=> Acetate + L-Ornithine (R00669, EC 3.5.1.16). Catalysed by acetylornithine deacetylase: TAN611_0593.

Pentose phosphate pathway, non-oxidative phase, fructose-6P => ribose-5P (module M00007, complete in this genome)
Step 1: D-Fructose 6-phosphate + D-Glyceraldehyde 3-phosphate <=> D-Erythrose 4-phosphate + D-Xylulose 5-phosphate (R01067, EC 2.2.1.1). Catalysed by transketolase: TAN611_2511, TAN611_3310.
Step 2: D-Erythrose 4-phosphate + D-Fructose 6-phosphate <=> Sedoheptulose 7-phosphate + D-Glyceraldehyde 3-phosphate. Sedoheptulose 7-phosphate + D-Glyceraldehyde 3-phosphate <=> D-Erythrose 4-phosphate + D-Fructose 6-phosphate (R08575, EC 2.2.1.2). Catalysed by transaldolase: talB (TAN611_0706), talA (TAN611_3460).
Step 3: Sedoheptulose 7-phosphate + D-Glyceraldehyde 3-phosphate <=> D-Ribose 5-phosphate + D-Xylulose 5-phosphate (R01641, EC 2.2.1.1). Catalysed by transketolase: TAN611_2511, TAN611_3310.
Step 4: D-Xylulose 5-phosphate <=> D-Ribulose 5-phosphate. D-Ribulose 5-phosphate <=> D-Xylulose 5-phosphate (R01529, EC 5.1.3.1). Catalysed by ribulose-phosphate 3-epimerase: rpe (TAN611_4525).
Step 5: D-Ribulose 5-phosphate <=> D-Ribose 5-phosphate. D-Ribose 5-phosphate <=> D-Ribulose 5-phosphate (R01056, EC 5.3.1.6). Catalysed by ribose 5-phosphate isomerase A: rpiA (TAN611_3892); ribose 5-phosphate isomerase B: derI (TAN611_3459).

Serine biosynthesis, glycerate-3P => serine (module M00020, complete in this genome)
Step 1: 3-Phospho-D-glycerate <=> 3-Phosphonooxypyruvate. 3-Phospho-D-glycerate + NAD+ <=> 3-Phosphonooxypyruvate + NADH + H+ (R01513, EC 1.1.1.95). Catalysed by D-3-phosphoglycerate dehydrogenase / 2-oxoglutarate reductase: serA (TAN611_3891).
Step 2: 3-Phosphonooxypyruvate <=> O-Phospho-L-serine. O-Phospho-L-serine + 2-Oxoglutarate <=> 3-Phosphonooxypyruvate + L-Glutamate (R04173, EC 2.6.1.52). Catalysed by phosphoserine aminotransferase: serC (TAN611_1731).
Step 3: O-Phospho-L-serine => L-Serine. O-Phospho-L-serine + H2O <=> L-Serine + Orthophosphate (R00582, EC 3.1.3.3). Catalysed by phosphoserine phosphatase: serB (TAN611_0684).

Phenylalanine biosynthesis, chorismate => phenylpyruvate => phenylalanine (module M00024, complete in this genome)
Step 1: Chorismate <=> Prephenate (R01715, EC 5.4.99.5). Catalysed by chorismate mutase / prephenate dehydratase: pheA (TAN611_0900); chorismate mutase / prephenate dehydrogenase: tyrA (TAN611_0899).
Step 2: Prephenate => Phenylpyruvate. Prephenate <=> Phenylpyruvate + H2O + CO2 (R01373, EC 4.2.1.51, 4.2.1.91). Catalysed by cyclohexadienyl dehydratase: pheC (TAN611_4381); chorismate mutase / prephenate dehydratase: pheA.
Step 3: Phenylpyruvate => L-Phenylalanine. L-Phenylalanine + 2-Oxoglutarate <=> Phenylpyruvate + L-Glutamate (R00694, EC 2.6.1.1, 2.6.1.57, 2.6.1.9). Catalysed by aspartate aminotransferase: aspC (TAN611_1756); histidinol-phosphate aminotransferase: hisC; aromatic-amino-acid transaminase: tyrB (TAN611_3069), tyrB (TAN611_4379).

Tyrosine biosynthesis, chorismate => HPP => tyrosine (module M00025, complete in this genome)
Step 1: Chorismate => Prephenate. Reaction R01715 (pheA, tyrA), as in step 1 of module M00024.
Step 2: Prephenate => 3-(4-Hydroxyphenyl)pyruvate. Prephenate + NAD+ <=> 3-(4-Hydroxyphenyl)pyruvate + CO2 + NADH + H+ (R01728, EC 1.3.1.12). Catalysed by chorismate mutase / prephenate dehydrogenase: tyrA.
Step 3: 3-(4-Hydroxyphenyl)pyruvate => L-Tyrosine. L-Tyrosine + 2-Oxoglutarate <=> 3-(4-Hydroxyphenyl)pyruvate + L-Glutamate (R00734, EC 2.6.1.1, 2.6.1.57, 2.6.1.9). Catalysed by aspartate aminotransferase: aspC; histidinol-phosphate aminotransferase: hisC; aromatic-amino-acid transaminase: tyrB.

Citrate cycle, first carbon oxidation, oxaloacetate => 2-oxoglutarate (module M00010, complete in this genome)
Step 1: Oxaloacetate + Acetyl-CoA => Citrate. Citrate + CoA <=> Acetyl-CoA + H2O + Oxaloacetate (R00351, EC 2.3.3.1). Catalysed by citrate synthase: gltA (TAN611_1244).
Step 2: Citrate => Isocitrate. Citrate <=> cis-Aconitate + H2O (R01325, EC 4.2.1.3). Catalysed by aconitate hydratase 2 / 2-methylisocitrate dehydratase: acnB (TAN611_3975); aconitate hydratase A / 2-methylisocitrate dehydratase: acnA (TAN611_2588). Then: Isocitrate <=> cis-Aconitate + H2O (R01900, EC 4.2.1.3). Catalysed by aconitate hydratase 2 / 2-methylisocitrate dehydratase: acnB; aconitate hydratase A / 2-methylisocitrate dehydratase: acnA. Alternatively: Citrate <=> Isocitrate (R01324, EC 4.2.1.3). Catalysed by aconitate hydratase 2 / 2-methylisocitrate dehydratase: acnB; aconitate hydratase A / 2-methylisocitrate dehydratase: acnA.
Step 3: Isocitrate => 2-Oxoglutarate. Isocitrate + NADP+ <=> Oxalosuccinate + NADPH + H+ (R01899, EC 1.1.1.42). Catalysed by isocitrate dehydrogenase: icd (TAN611_2030). Then: Oxalosuccinate <=> 2-Oxoglutarate + CO2 (R00268, EC 1.1.1.42). Catalysed by isocitrate dehydrogenase: icd. Alternatively: Isocitrate + NADP+ <=> 2-Oxoglutarate + CO2 + NADPH + H+ (R00267, EC 1.1.1.42). Catalysed by isocitrate dehydrogenase: icd.

Proline biosynthesis, glutamate => proline (module M00015, complete in this genome)
Step 1: L-Glutamate => L-Glutamyl 5-phosphate. ATP + L-Glutamate <=> ADP + L-Glutamyl 5-phosphate (R00239, EC 2.7.2.11). Catalysed by glutamate 5-kinase: proB (TAN611_0975).
Step 2: L-Glutamyl 5-phosphate => L-Glutamate 5-semialdehyde. L-Glutamate 5-semialdehyde + Orthophosphate + NADP+ <=> L-Glutamyl 5-phosphate + NADPH + H+ (R03313, EC 1.2.1.41). Catalysed by glutamate-5-semialdehyde dehydrogenase: proA (TAN611_0976).
Step 3: L-Glutamate 5-semialdehyde => (S)-1-Pyrroline-5-carboxylate. L-Glutamate 5-semialdehyde <=> (S)-1-Pyrroline-5-carboxylate + H2O (R03314). Non-enzymatic.
Step 4: (S)-1-Pyrroline-5-carboxylate => L-Proline. L-Proline + NADP+ <=> (S)-1-Pyrroline-5-carboxylate + NADPH + H+ (R01251, EC 1.5.1.2). Catalysed by pyrroline-5-carboxylate reductase: proC (TAN611_4005).

Arginine biosynthesis, ornithine => arginine (module M00844, complete in this genome)
Step 1: Carbamoyl phosphate + L-Ornithine => L-Citrulline. Carbamoyl phosphate + L-Ornithine <=> Orthophosphate + L-Citrulline (R01398, EC 2.1.3.3). Catalysed by ornithine carbamoyltransferase: argI (TAN611_0528).
Step 2: L-Citrulline + L-Aspartate => N-(L-Arginino)succinate. ATP + L-Citrulline + L-Aspartate <=> AMP + Diphosphate + N-(L-Arginino)succinate (R01954, EC 6.3.4.5). Catalysed by argininosuccinate synthase: argG (TAN611_4649).
Step 3: N-(L-Arginino)succinate => L-Arginine + Fumarate. N-(L-Arginino)succinate <=> Fumarate + L-Arginine (R01086, EC 4.3.2.1). Catalysed by argininosuccinate lyase: argH (TAN611_4648).

Cysteine biosynthesis, serine => cysteine (module M00021, complete in this genome)
Step 1: L-Serine => O-Acetyl-L-serine. L-Serine + Acetyl-CoA <=> O-Acetyl-L-serine + CoA (R00586, EC 2.3.1.30). Catalysed by serine O-acetyltransferase: cysE (TAN611_4685).
Step 2: O-Acetyl-L-serine + Hydrogen sulfide => L-Cysteine. O-Acetyl-L-serine + Hydrogen sulfide <=> L-Cysteine + Acetate (R00897, EC 2.5.1.47). Catalysed by cysteine synthase: cysK (TAN611_3430).

Cysteine biosynthesis, homocysteine + serine => cysteine (module M00338, complete in this genome)
Step 1: L-Serine + L-Homocysteine => L-Cystathionine. L-Serine + L-Homocysteine <=> L-Cystathionine + H2O (R01290, EC 4.2.1.22). Catalysed by cystathionine beta-synthase: TAN611_1660.
Step 2: L-Cystathionine => L-Cysteine. L-Cystathionine + H2O <=> L-Cysteine + Ammonia + 2-Oxobutanoate (R01001, EC 4.4.1.1). Catalysed by cystathionine gamma-lyase: metC (TAN611_1659).

Isoleucine biosynthesis, pyruvate => 2-oxobutanoate (module M00535, partly present)
Step 1: Pyruvate => (R)-2-Methylmalate. Reaction R07399.
Step 2: (R)-2-Methylmalate => 2-Methylmaleate. (R)-2-Methylmalate <=> 2-Methylmaleate + H2O (R03896, EC 4.2.1.35). Catalysed by 3-isopropylmalate/(R)-2-methylmalate dehydratase large subunit: leuC (TAN611_0759); 3-isopropylmalate/(R)-2-methylmalate dehydratase small subunit: leuD (TAN611_0758).
Step 3: 2-Methylmaleate => D-erythro-3-Methylmalate. 2-Methylmaleate + H2O <=> D-erythro-3-Methylmalate (R03898, EC 4.2.1.35). Catalysed by 3-isopropylmalate/(R)-2-methylmalate dehydratase large subunit: leuC; 3-isopropylmalate/(R)-2-methylmalate dehydratase small subunit: leuD.
Step 4: D-erythro-3-Methylmalate => 2-Oxobutanoate. 2-Oxobutanoate + CO2 + NADH + H+ <=> D-erythro-3-Methylmalate + NAD+ (R00994, EC 1.1.1.85). Catalysed by 3-isopropylmalate dehydrogenase: leuB (TAN611_0760).

Formaldehyde assimilation, ribulose monophosphate pathway (module M00345, partly present)
Step 1: D-Ribulose 5-phosphate + Formaldehyde <=> D-arabino-Hex-3-ulose 6-phosphate. Reaction R05338.
Step 2: D-arabino-Hex-3-ulose 6-phosphate <=> D-Fructose 6-phosphate. Reaction R05339.
Step 3: D-Fructose 6-phosphate <=> D-Fructose 1,6-bisphosphate. ATP + D-Fructose 6-phosphate <=> ADP + D-Fructose 1,6-bisphosphate (R00756, EC 2.7.1.11). Catalysed by 6-phosphofructokinase 1: TAN611_2558.
Step 4: D-Fructose 1,6-bisphosphate <=> D-Glyceraldehyde 3-phosphate. D-Fructose 1,6-bisphosphate <=> Glycerone phosphate + D-Glyceraldehyde 3-phosphate (R01068, EC 4.1.2.13). Catalysed by fructose-bisphosphate aldolase, class II: fbaA (TAN611_2561), fbaA (TAN611_3898); fructose-bisphosphate aldolase, class I: fbaB (TAN611_3529).

Further reactions
  N-Acetyl-L-citrulline => L-Citrulline. N-Acetyl-L-citrulline + H2O <=> Acetate + L-Citrulline (R09107, EC 3.5.1.16). Catalysed by acetylornithine deacetylase: TAN611_0593.
  L-Methionine => S-Adenosyl-L-methionine. Orthophosphate + Diphosphate + S-Adenosyl-L-methionine <=> ATP + L-Methionine + H2O (R00177, EC 2.5.1.6). Catalysed by S-adenosylmethionine synthetase: metK (TAN611_3923).
  S-Adenosyl-L-homocysteine => S-Ribosyl-L-homocysteine. S-Adenosyl-L-homocysteine + H2O <=> S-Ribosyl-L-homocysteine + Adenine (R00194, EC 3.2.2.9). Catalysed by adenosylhomocysteine nucleosidase: pfs (TAN611_0805).
  Chorismate => Anthranilate. Chorismate + Ammonia <=> Anthranilate + Pyruvate + H2O (R00985, EC 4.1.3.27). Catalysed by anthranilate synthase component I: trpE (TAN611_2602).
  Chorismate => Anthranilate. Chorismate + L-Glutamine <=> Anthranilate + Pyruvate + L-Glutamate (R00986, EC 4.1.3.27). Catalysed by anthranilate synthase component I: trpE.
  Indoleglycerol phosphate => L-Tryptophan. L-Serine + Indoleglycerol phosphate <=> L-Tryptophan + D-Glyceraldehyde 3-phosphate + H2O (R02722, EC 4.2.1.20). Catalysed by tryptophan synthase alpha chain: trpA (TAN611_2607).
  O-Phospho-L-homoserine => L-Threonine. O-Phospho-L-homoserine + H2O <=> L-Threonine + Orthophosphate (R01466, EC 4.2.3.1). Catalysed by threonine synthase: thrC (TAN611_0703).
  Prephenate => L-Arogenate. Oxaloacetate + L-Arogenate <=> L-Aspartate + Prephenate (R01731, EC 2.6.1.57). Catalysed by aromatic-amino-acid transaminase: tyrB.
  L-Arogenate => L-Phenylalanine. L-Arogenate <=> L-Phenylalanine + H2O + CO2 (R00691, EC 4.2.1.51, 4.2.1.91). Catalysed by cyclohexadienyl dehydratase: pheC; chorismate mutase / prephenate dehydratase: pheA.
  D-Ribose 5-phosphate => 5-Phospho-alpha-D-ribose 1-diphosphate. ATP + D-Ribose 5-phosphate <=> AMP + 5-Phospho-alpha-D-ribose 1-diphosphate (R01049, EC 2.7.6.1). Catalysed by ribose-phosphate pyrophosphokinase: TAN611_4488.
  L-Aspartate 4-semialdehyde => L-2,4-Diaminobutanoate. L-Glutamate + L-Aspartate 4-semialdehyde <=> 2-Oxoglutarate + L-2,4-Diaminobutanoate (R06977, EC 2.6.1.76). Catalysed by diaminobutyrate-2-oxoglutarate transaminase: dat (TAN611_2440).
  3-Methyl-2-oxobutanoic acid => alpha-Isopropylmalate. alpha-Isopropylmalate + CoA <=> Acetyl-CoA + 3-Methyl-2-oxobutanoic acid + H2O (R01213, EC 2.3.3.13). Catalysed by 2-isopropylmalate synthase: leuA (TAN611_0761), leuA (TAN611_2616).
  alpha-Isopropylmalate => (2R,3S)-3-Isopropylmalate. (2R,3S)-3-Isopropylmalate <=> alpha-Isopropylmalate (R10170, EC 4.2.1.33). Catalysed by 3-isopropylmalate/(R)-2-methylmalate dehydratase large subunit: leuC; 3-isopropylmalate/(R)-2-methylmalate dehydratase small subunit: leuD.
  (2R,3S)-3-Isopropylmalate => 4-Methyl-2-oxopentanoate. (2R,3S)-3-Isopropylmalate + NAD+ <=> 4-Methyl-2-oxopentanoate + CO2 + NADH + H+ (R10052, EC 1.1.1.85). Catalysed by 3-isopropylmalate dehydrogenase: leuB.
  L-Aspartate <=> Oxaloacetate. L-Aspartate + 2-Oxoglutarate <=> Oxaloacetate + L-Glutamate (R00355, EC 2.6.1.1). Catalysed by aspartate aminotransferase: aspC.
  L-Aspartate => L-Asparagine. ATP + L-Aspartate + Ammonia <=> AMP + Diphosphate + L-Asparagine (R00483, EC 6.3.1.1). Catalysed by aspartate--ammonia ligase: asnA (TAN611_4790).
  L-Aspartate => L-Asparagine. ATP + L-Aspartate + L-Glutamine + H2O <=> AMP + Diphosphate + L-Asparagine + L-Glutamate (R00578, EC 6.3.5.4). Catalysed by asparagine synthase (glutamine-hydrolysing): asnB (TAN611_1208).
  L-Glutamate => L-Glutamine. ATP + L-Glutamate + Ammonia <=> ADP + Orthophosphate + L-Glutamine (R00253, EC 6.3.1.2). Catalysed by glutamine synthetase: glnA (TAN611_4759).
  L-Glutamine => L-Glutamate. 2 L-Glutamate + NADP+ <=> L-Glutamine + 2-Oxoglutarate + NADPH + H+ (R00114, EC 1.4.1.13). Catalysed by glutamate synthase (NADPH) large chain: gltB (TAN611_4270); glutamate synthase (NADPH) small chain: gltD (TAN611_4271).
  L-Threonine <=> Glycine. L-Threonine <=> Glycine + Acetaldehyde (R00751, EC 4.1.2.48). Catalysed by threonine aldolase: ltaE (TAN611_1698).
  Glycine <=> L-Serine. 5,10-Methylenetetrahydrofolate + Glycine + H2O <=> Tetrahydrofolate + L-Serine (R00945, EC 2.1.2.1). Catalysed by glycine hydroxymethyltransferase: glyA (TAN611_3243), glyA (TAN611_3609).
  2-Oxoglutarate <=> L-Glutamate. L-Alanine + 2-Oxoglutarate <=> Pyruvate + L-Glutamate (R00258, EC 2.6.1.2). Catalysed by alanine-synthesizing transaminase: yfbQ (TAN611_3301).
  (S)-1-Pyrroline-5-carboxylate => L-Proline. L-Proline + NAD+ <=> (S)-1-Pyrroline-5-carboxylate + NADH + H+ (R01248, EC 1.5.1.2). Catalysed by pyrroline-5-carboxylate reductase: proC.
  O-Phospho-L-serine => L-Cysteine. O-Phospho-L-serine + Hydrogen sulfide <=> L-Cysteine + Orthophosphate (R07274, EC 2.5.1.47). Catalysed by cysteine synthase: cysK.
  O-Acetyl-L-serine => S-Sulfo-L-cysteine. O-Acetyl-L-serine + Thiosulfate <=> S-Sulfo-L-cysteine + Acetate (R03132, EC 2.5.1.144). Catalysed by S-sulfo-L-cysteine synthase (O-acetyl-L-serine-dependent): cysM (TAN611_3436).
  L-Histidinol => L-Histidine. L-Histidinol + 2 NAD+ + H2O <=> L-Histidine + 2 NADH + 2 H+ (R01158, EC 1.1.1.23). Catalysed by histidinol dehydrogenase: hisD.
  L-Leucine <=> 4-Methyl-2-oxopentanoate. L-Leucine + 2-Oxoglutarate <=> 4-Methyl-2-oxopentanoate + L-Glutamate (R01090, EC 2.6.1.42). Catalysed by branched-chain amino acid aminotransferase: ilvE.

Modules complete in this genome
  Valine/isoleucine biosynthesis, pyruvate => valine / 2-oxobutanoate => isoleucine (M00019)
  Serine biosynthesis, glycerate-3P => serine (M00020)
  Cysteine biosynthesis, serine => cysteine (M00021)
  Shikimate pathway, phosphoenolpyruvate + erythrose-4P => chorismate (M00022)
  Phenylalanine biosynthesis, chorismate => phenylpyruvate => phenylalanine (M00024)
  Tyrosine biosynthesis, chorismate => HPP => tyrosine (M00025)
  Histidine biosynthesis, PRPP => histidine (M00026)
  Ornithine biosynthesis, glutamate => ornithine (M00028)
  Cysteine biosynthesis, homocysteine + serine => cysteine (M00338)
  Citrate cycle, first carbon oxidation, oxaloacetate => 2-oxoglutarate (M00010)
  Glycolysis, core module involving three-carbon compounds (M00002)
  PRPP biosynthesis, ribose-5P => PRPP (M00005)
  Pentose phosphate pathway, non-oxidative phase, fructose-6P => ribose-5P (M00007)
  Proline biosynthesis, glutamate => proline (M00015)
  Lysine biosynthesis, succinyl-DAP pathway, aspartate => lysine (M00016)
  Methionine biosynthesis, aspartate => homoserine => methionine (M00017)
  Threonine biosynthesis, aspartate => homoserine => threonine (M00018)
  Isoleucine biosynthesis, threonine => 2-oxobutanoate => isoleucine (M00570)
  Leucine biosynthesis, 2-oxoisovalerate => 2-oxoisocaproate (M00432)
  Arginine biosynthesis, ornithine => arginine (M00844)
